One subsystem of GCA_000165735.1 (dienerlab/2026_strain_course), a genome-scale metabolic model of an organism or community that the file does not name: 3 reactions and 1 gene.

reaction | equation | compartment | EC | gene rule | PMID
diphosphate phosphohydrolase | H2O + PPi -> 2 Phosphate + H+ | cytosol | 3.6.1.1 | GL538208_1_415 | -
Triphosphate phosphohydrolase | H2O + Triphosphate -> PPi + Phosphate + H+ | cytosol | 3.6.1.1 | GL538208_1_415 | -
GMP:diphosphate 5-phospho-alpha-D-ribosyltransferase | PRPP + Guanine -> PPi + H+ + GMP | cytosol | 2.4.2.22 | - | -

Subsystem: glyphosate degradation III